Cardiolipin Biosynthesis CL(13:0/a-15:0/17:0/a-17:0) (PW272659)

Organism: Mus musculus
Category: Metabolic
Propagated by homology from PW198169

Description:
Cardiolipin (CL) is an important component of the inner mitochondrial membrane where it constitutes about 20% of the total lipid composition. It is essential for the optimal function of numerous enzymes that are involved in mitochondrial energy metabolism (Wikipedia). Cardiolipin biosynthesis occurs mainly in the mitochondria, but there also exists an alternative synthesis route for CDP-diacylglycerol that takes place in the endoplasmic reticulum. This second route may supplement this pathway. All membrane-localized enzymes are coloured dark green in the image. First, dihydroxyacetone phosphate (or glycerone phosphate) from glycolysis is used by the cytosolic enzyme glycerol-3-phosphate dehydrogenase [NAD(+)] to synthesize sn-glycerol 3-phosphate. Second, the mitochondrial outer membrane enzyme glycerol-3-phosphate acyltransferase esterifies an acyl-group to the sn-1 position of sn-glycerol 3-phosphate to form 1-acyl-sn-glycerol 3-phosphate (lysophosphatidic acid or LPA). Third, the enzyme 1-acyl-sn-glycerol-3-phosphate acyltransferase converts LPA into phosphatidic acid (PA or 1,2-diacyl-sn-glycerol 3-phosphate) by esterifying an acyl-group to the sn-2 position of the glycerol backbone. PA is then transferred to the inner mitochondrial membrane to continue cardiolipin synthesis. Fourth, magnesium-dependent phosphatidate cytidylyltransferase catalyzes the conversion of PA into CDP-diacylglycerol. Fifth, CDP-diacylglycerol--glycerol-3-phosphate 3-phosphatidyltransferase synthesizes phosphatidylglycerophosphate (PGP). Sixth, phosphatidylglycerophosphatase and protein-tyrosine phosphatase dephosphorylates PGP to form phosphatidylglycerol (PG). Last, cardiolipin synthase catalyzes the synthesis of cardiolipin by transferring a phosphatidyl group from a second CDP-diacylglycerol to PG. It requires a divalent metal cation cofactor.